# Biosynthesis of amino acids - Mongoliitalea daihaiensis
KEGG pathway mda01230
Organism: Mongoliitalea daihaiensis (Prokaryotes > Bacteria > Bacteroidota > Mongoliitalea)
Genes are placed on KEGG's reference pathway by orthology. The organism may not use every step.
Class: Pathway map

This map presents a modular architecture of the biosynthesis pathways of twenty amino acids, which may be viewed as consisting of the core part and its extensions. The core part is the KEGG module for conversion of three-carbon compounds from glyceraldehyde-3P to pyruvate, together with the pathways around serine and glycine. This KEGG module is the most conserved one in the KEGG MODULE database and is found in almost all the completely sequenced genomes. The extensions are the pathways containing the reaction modules RM001, RM033, RM032, and RM002 for biosynthesis of branched-chain amino acids (left) and basic amino acids (bottom), and the pathways for biosynthesis of histidine and aromatic amino acids (top right). It is interesting to note that the so-called essential amino acids that cannot be synthesized in human and other organisms generally appear in these extensions. Furthermore, the bottom extension of basic amino acids appears to be most divergent containing multiple pathways for lysine biosynthesis and multiple gene sets for arginine biosynthesis.

## Valine/isoleucine biosynthesis, pyruvate => valine / 2-oxobutanoate => isoleucine (module M00019, complete in this genome)
(1) Pyruvate => (S)-2-Acetolactate. (S)-2-Acetolactate + CO2 <=> 2 Pyruvate (R00226, EC 2.2.1.6). Catalysed by acetolactate synthase I/II/III large subunit: ilvB (IPZ59_02430), IPZ59_17040; acetolactate synthase I/III small subunit: ilvN (IPZ59_02425).
(2) (S)-2-Acetolactate <=> 3-Hydroxy-3-methyl-2-oxobutanoic acid (R05071, EC 1.1.1.86). Catalysed by ketol-acid reductoisomerase: ilvC (IPZ59_02420).
(3) 3-Hydroxy-3-methyl-2-oxobutanoic acid => (R)-2,3-Dihydroxy-3-methylbutanoate. (R)-2,3-Dihydroxy-3-methylbutanoate + NADP+ <=> 3-Hydroxy-3-methyl-2-oxobutanoic acid + NADPH + H+ (R04440, EC 1.1.1.86). Catalysed by ketol-acid reductoisomerase: ilvC.
- Alternative to steps 2-3: (S)-2-Acetolactate => (R)-2,3-Dihydroxy-3-methylbutanoate. (R)-2,3-Dihydroxy-3-methylbutanoate + NADP+ <=> (S)-2-Acetolactate + NADPH + H+ (R04439, EC 1.1.1.86). Catalysed by ketol-acid reductoisomerase: ilvC.
(4) (R)-2,3-Dihydroxy-3-methylbutanoate => 3-Methyl-2-oxobutanoic acid. (R)-2,3-Dihydroxy-3-methylbutanoate <=> 3-Methyl-2-oxobutanoic acid + H2O (R04441, EC 4.2.1.9). Catalysed by dihydroxy-acid dehydratase: ilvD (IPZ59_02435).
(5) 3-Methyl-2-oxobutanoic acid <=> L-Valine. L-Valine + 2-Oxoglutarate <=> 3-Methyl-2-oxobutanoic acid + L-Glutamate (R01214, EC 2.6.1.42). Catalysed by branched-chain amino acid aminotransferase: IPZ59_10935, IPZ59_18570.
(6) New starting compound: 2-Oxobutanoate => (S)-2-Aceto-2-hydroxybutanoate. Pyruvate + 2-Oxobutanoate <=> (S)-2-Aceto-2-hydroxybutanoate + CO2 (R08648, EC 2.2.1.6). Catalysed by acetolactate synthase I/II/III large subunit: ilvB, IPZ59_17040; acetolactate synthase I/III small subunit: ilvN.
(7) (S)-2-Aceto-2-hydroxybutanoate <=> (R)-3-Hydroxy-3-methyl-2-oxopentanoate (R05069, EC 1.1.1.86). Catalysed by ketol-acid reductoisomerase: ilvC.
(8) (R)-3-Hydroxy-3-methyl-2-oxopentanoate => (R)-2,3-Dihydroxy-3-methylpentanoate. (R)-2,3-Dihydroxy-3-methylpentanoate + NADP+ <=> (R)-3-Hydroxy-3-methyl-2-oxopentanoate + NADPH + H+ (R05068, EC 1.1.1.86). Catalysed by ketol-acid reductoisomerase: ilvC.
(9) (R)-2,3-Dihydroxy-3-methylpentanoate => (S)-3-Methyl-2-oxopentanoic acid. (R)-2,3-Dihydroxy-3-methylpentanoate <=> (S)-3-Methyl-2-oxopentanoic acid + H2O (R05070, EC 4.2.1.9). Catalysed by dihydroxy-acid dehydratase: ilvD.
(10) (S)-3-Methyl-2-oxopentanoic acid <=> L-Isoleucine. L-Isoleucine + 2-Oxoglutarate <=> (S)-3-Methyl-2-oxopentanoic acid + L-Glutamate (R02199, EC 2.6.1.42). Catalysed by branched-chain amino acid aminotransferase: IPZ59_10935, IPZ59_18570.

## Methionine biosynthesis, aspartate => homoserine => methionine (module M00017, complete in this genome)
(1) L-Aspartate => 4-Phospho-L-aspartate. ATP + L-Aspartate <=> ADP + 4-Phospho-L-aspartate (R00480, EC 2.7.2.4). Catalysed by aspartate kinase: IPZ59_07885, IPZ59_08765; bifunctional aspartokinase / homoserine dehydrogenase 1: thrA (IPZ59_08075).
(2) 4-Phospho-L-aspartate => L-Aspartate 4-semialdehyde. L-Aspartate 4-semialdehyde + Orthophosphate + NADP+ <=> 4-Phospho-L-aspartate + NADPH + H+ (R02291, EC 1.2.1.11). Catalysed by aspartate-semialdehyde dehydrogenase: IPZ59_02700.
(3) L-Aspartate 4-semialdehyde => L-Homoserine. L-Homoserine + NAD+ <=> L-Aspartate 4-semialdehyde + NADH + H+ (R01773, EC 1.1.1.3). Catalysed by bifunctional aspartokinase / homoserine dehydrogenase 1: thrA. Alternatively: L-Homoserine + NADP+ <=> L-Aspartate 4-semialdehyde + NADPH + H+ (R01775, EC 1.1.1.3). Catalysed by bifunctional aspartokinase / homoserine dehydrogenase 1: thrA.
(4) L-Homoserine => O-Succinyl-L-homoserine. Succinyl-CoA + L-Homoserine <=> CoA + O-Succinyl-L-homoserine (R01777, EC 2.3.1.46). Catalysed by homoserine O-acetyltransferase/O-succinyltransferase: metX (IPZ59_11860).
(5) O-Succinyl-L-homoserine => L-Cystathionine. O-Succinyl-L-homoserine + L-Cysteine <=> L-Cystathionine + Succinate (R03260, EC 2.5.1.48). Catalysed by cystathionine gamma-synthase: IPZ59_01135.
(6) From the product of step 3: L-Homoserine => O-Phospho-L-homoserine. ATP + L-Homoserine <=> ADP + O-Phospho-L-homoserine (R01771, EC 2.7.1.39). Catalysed by homoserine kinase: IPZ59_08070.
(7) O-Phospho-L-homoserine => L-Cystathionine. Reaction R13363. No gene is listed for this step.
(8) L-Cystathionine => L-Homocysteine. L-Cystathionine + H2O <=> L-Homocysteine + Ammonia + Pyruvate (R01286, EC 4.4.1.13). Catalysed by cysteine-S-conjugate beta-lyase: IPZ59_19895.
(9) L-Homocysteine => L-Methionine. 5-Methyltetrahydrofolate + L-Homocysteine <=> Tetrahydrofolate + L-Methionine (R00946, EC 2.1.1.13). Catalysed by 5-methyltetrahydrofolate--homocysteine methyltransferase: IPZ59_13000, metH (IPZ59_13005).

## Lysine biosynthesis, DAP aminotransferase pathway, aspartate => lysine (module M00527, complete in this genome)
(1) L-Aspartate => 4-Phospho-L-aspartate. Reaction R00480 (IPZ59_07885, IPZ59_08765, thrA), as in step 1 of module M00017.
(2) 4-Phospho-L-aspartate => L-Aspartate 4-semialdehyde. Reaction R02291 (IPZ59_02700), as in step 2 of module M00017.
(3) L-Aspartate 4-semialdehyde => (2S,4S)-4-Hydroxy-2,3,4,5-tetrahydrodipicolinate. L-Aspartate 4-semialdehyde + Pyruvate <=> (2S,4S)-4-Hydroxy-2,3,4,5-tetrahydrodipicolinate + H2O (R10147, EC 4.3.3.7). Catalysed by 4-hydroxy-tetrahydrodipicolinate synthase: IPZ59_11745.
(4) (2S,4S)-4-Hydroxy-2,3,4,5-tetrahydrodipicolinate => 2,3,4,5-Tetrahydrodipicolinate. 2,3,4,5-Tetrahydrodipicolinate + NAD+ + H2O <=> (2S,4S)-4-Hydroxy-2,3,4,5-tetrahydrodipicolinate + NADH + H+ (R04198, EC 1.17.1.8). Catalysed by 4-hydroxy-tetrahydrodipicolinate reductase: dapB (IPZ59_12610). Alternatively: 2,3,4,5-Tetrahydrodipicolinate + NADP+ + H2O <=> (2S,4S)-4-Hydroxy-2,3,4,5-tetrahydrodipicolinate + NADPH + H+ (R04199, EC 1.17.1.8). Catalysed by 4-hydroxy-tetrahydrodipicolinate reductase: dapB.
(5) 2,3,4,5-Tetrahydrodipicolinate => LL-2,6-Diaminoheptanedioate. LL-2,6-Diaminoheptanedioate + 2-Oxoglutarate <=> 2,3,4,5-Tetrahydrodipicolinate + L-Glutamate + H2O (R07613, EC 2.6.1.83). Catalysed by LL-diaminopimelate aminotransferase: IPZ59_18015.
(6) LL-2,6-Diaminoheptanedioate <=> meso-2,6-Diaminoheptanedioate (R02735, EC 5.1.1.7). Catalysed by diaminopimelate epimerase: IPZ59_03545.
(7) meso-2,6-Diaminoheptanedioate => L-Lysine. meso-2,6-Diaminoheptanedioate <=> L-Lysine + CO2 (R00451, EC 4.1.1.20). Catalysed by diaminopimelate decarboxylase: lysA (IPZ59_03675).

## Histidine biosynthesis, PRPP => histidine (module M00026, complete in this genome)
(1) 5-Phospho-alpha-D-ribose 1-diphosphate => 1-(5-Phospho-D-ribosyl)-ATP. 1-(5-Phospho-D-ribosyl)-ATP + Diphosphate <=> ATP + 5-Phospho-alpha-D-ribose 1-diphosphate (R01071, EC 2.4.2.17). Catalysed by ATP phosphoribosyltransferase: IPZ59_16550.
(2) 1-(5-Phospho-D-ribosyl)-ATP => Phosphoribosyl-AMP. 1-(5-Phospho-D-ribosyl)-ATP + H2O <=> Phosphoribosyl-AMP + Diphosphate (R04035, EC 3.6.1.31). Catalysed by phosphoribosyl-AMP cyclohydrolase / phosphoribosyl-ATP pyrophosphohydrolase: IPZ59_13575.
(3) Phosphoribosyl-AMP => 5-(5-Phospho-D-ribosylaminoformimino)-1-(5-phosphoribosyl)-imidazole-4-carboxamide. Phosphoribosyl-AMP + H2O <=> 5-(5-Phospho-D-ribosylaminoformimino)-1-(5-phosphoribosyl)-imidazole-4-carboxamide (R04037, EC 3.5.4.19). Catalysed by phosphoribosyl-AMP cyclohydrolase / phosphoribosyl-ATP pyrophosphohydrolase: IPZ59_13575.
(4) 5-(5-Phospho-D-ribosylaminoformimino)-1-(5-phosphoribosyl)-imidazole-4-carboxamide <=> N-(5'-Phospho-D-1'-ribulosylformimino)-5-amino-1-(5''-phospho-D-ribosyl)-4-imidazolecarboxamide (R04640, EC 5.3.1.16). Catalysed by phosphoribosylformimino-5-aminoimidazole carboxamide ribotide isomerase: IPZ59_04050, hisA (IPZ59_13565).
(5) N-(5'-Phospho-D-1'-ribulosylformimino)-5-amino-1-(5''-phospho-D-ribosyl)-4-imidazolecarboxamide => D-erythro-1-(Imidazol-4-yl)glycerol 3-phosphate. N-(5'-Phospho-D-1'-ribulosylformimino)-5-amino-1-(5''-phospho-D-ribosyl)-4-imidazolecarboxamide + L-Glutamine <=> D-erythro-1-(Imidazol-4-yl)glycerol 3-phosphate + 1-(5'-Phosphoribosyl)-5-amino-4-imidazolecarboxamide + L-Glutamate (R04558, EC 4.3.2.10). Catalysed by imidazole glycerol-phosphate synthase subunit HisF: hisF (IPZ59_13570); imidazole glycerol-phosphate synthase subunit HisH: hisH (IPZ59_13560).
(6) D-erythro-1-(Imidazol-4-yl)glycerol 3-phosphate => 3-(Imidazol-4-yl)-2-oxopropyl phosphate. D-erythro-1-(Imidazol-4-yl)glycerol 3-phosphate <=> 3-(Imidazol-4-yl)-2-oxopropyl phosphate + H2O (R03457, EC 4.2.1.19). Catalysed by imidazoleglycerol-phosphate dehydratase / histidinol-phosphatase: hisB (IPZ59_16565).
(7) 3-(Imidazol-4-yl)-2-oxopropyl phosphate => L-Histidinol phosphate. L-Histidinol phosphate + 2-Oxoglutarate <=> 3-(Imidazol-4-yl)-2-oxopropyl phosphate + L-Glutamate (R03243, EC 2.6.1.9). Catalysed by histidinol-phosphate aminotransferase: IPZ59_13805, hisC (IPZ59_16560), IPZ59_17575.
(8) L-Histidinol phosphate => L-Histidinol. L-Histidinol phosphate + H2O <=> L-Histidinol + Orthophosphate (R03013, EC 3.1.3.15). Catalysed by imidazoleglycerol-phosphate dehydratase / histidinol-phosphatase: hisB.
(9) L-Histidinol => L-Histidinal. L-Histidinol + NAD+ <=> L-Histidinal + NADH + H+ (R03012, EC 1.1.1.23). Catalysed by histidinol dehydrogenase: hisD (IPZ59_16555).
(10) L-Histidinal => L-Histidine. L-Histidinal + H2O + NAD+ <=> L-Histidine + NADH + H+ (R01163, EC 1.1.1.23). Catalysed by histidinol dehydrogenase: hisD.

## Tryptophan biosynthesis, chorismate => tryptophan (module M00023, complete in this genome)
(1) Chorismate => Anthranilate. Chorismate + Ammonia <=> Anthranilate + Pyruvate + H2O (R00985, EC 4.1.3.27). Catalysed by anthranilate synthase component I: IPZ59_13515; anthranilate synthase component II: IPZ59_06680, IPZ59_13520. Alternatively: Chorismate + L-Glutamine <=> Anthranilate + Pyruvate + L-Glutamate (R00986, EC 4.1.3.27). Catalysed by anthranilate synthase component I: IPZ59_13515; anthranilate synthase component II: IPZ59_06680, IPZ59_13520.
(2) Anthranilate => N-(5-Phospho-D-ribosyl)anthranilate. N-(5-Phospho-D-ribosyl)anthranilate + Diphosphate <=> Anthranilate + 5-Phospho-alpha-D-ribose 1-diphosphate (R01073, EC 2.4.2.18). Catalysed by anthranilate phosphoribosyltransferase: trpD (IPZ59_13525).
(3) N-(5-Phospho-D-ribosyl)anthranilate <=> 1-(2-Carboxyphenylamino)-1-deoxy-D-ribulose 5-phosphate (R03509, EC 5.3.1.24). Catalysed by phosphoribosylanthranilate isomerase: IPZ59_13535.
(4) 1-(2-Carboxyphenylamino)-1-deoxy-D-ribulose 5-phosphate => Indoleglycerol phosphate. 1-(2-Carboxyphenylamino)-1-deoxy-D-ribulose 5-phosphate <=> Indoleglycerol phosphate + CO2 + H2O (R03508, EC 4.1.1.48). Catalysed by indole-3-glycerol phosphate synthase: trpC (IPZ59_13530).
(5) Indoleglycerol phosphate => L-Tryptophan. L-Serine + Indoleglycerol phosphate <=> L-Tryptophan + D-Glyceraldehyde 3-phosphate + H2O (R02722, EC 4.2.1.20). Catalysed by tryptophan synthase alpha chain: IPZ59_13545; tryptophan synthase beta chain: trpB (IPZ59_13540).

## Glycolysis, core module involving three-carbon compounds (module M00002, complete in this genome)
(1) Glycerone phosphate <=> D-Glyceraldehyde 3-phosphate. D-Glyceraldehyde 3-phosphate <=> Glycerone phosphate (R01015, EC 5.3.1.1). Catalysed by triosephosphate isomerase (TIM): IPZ59_03355.
(2) D-Glyceraldehyde 3-phosphate <=> 3-Phospho-D-glyceroyl phosphate. D-Glyceraldehyde 3-phosphate + Orthophosphate + NAD+ <=> 3-Phospho-D-glyceroyl phosphate + NADH + H+ (R01061, EC 1.2.1.12). Catalysed by glyceraldehyde 3-phosphate dehydrogenase (phosphorylating): gap (IPZ59_13840), gap (IPZ59_19605).
(3) 3-Phospho-D-glyceroyl phosphate <=> 3-Phospho-D-glycerate. ATP + 3-Phospho-D-glycerate <=> ADP + 3-Phospho-D-glyceroyl phosphate (R01512, EC 2.7.2.3). Catalysed by phosphoglycerate kinase: IPZ59_08870.
(4) 3-Phospho-D-glycerate <=> 2-Phospho-D-glycerate. 2-Phospho-D-glycerate <=> 3-Phospho-D-glycerate (R01518, EC 5.4.2.12). Catalysed by 2,3-bisphosphoglycerate-independent phosphoglycerate mutase: IPZ59_07970.
(5) 2-Phospho-D-glycerate <=> Phosphoenolpyruvate. 2-Phospho-D-glycerate <=> Phosphoenolpyruvate + H2O (R00658, EC 4.2.1.11). Catalysed by enolase 1/2/3: eno (IPZ59_09290).
(6) Phosphoenolpyruvate => Pyruvate. ATP + Pyruvate <=> ADP + Phosphoenolpyruvate (R00200, EC 2.7.1.40). Catalysed by pyruvate kinase: IPZ59_06180, pyk (IPZ59_17655).

## Pentose phosphate pathway, non-oxidative phase, fructose-6P => ribose-5P (module M00007, complete in this genome)
(1) D-Fructose 6-phosphate + D-Glyceraldehyde 3-phosphate <=> D-Erythrose 4-phosphate + D-Xylulose 5-phosphate (R01067, EC 2.2.1.1). Catalysed by transketolase: IPZ59_00180, IPZ59_00185, IPZ59_15615, IPZ59_15620.
(2) D-Erythrose 4-phosphate + D-Fructose 6-phosphate <=> Sedoheptulose 7-phosphate + D-Glyceraldehyde 3-phosphate. Sedoheptulose 7-phosphate + D-Glyceraldehyde 3-phosphate <=> D-Erythrose 4-phosphate + D-Fructose 6-phosphate (R08575, EC 2.2.1.2). Catalysed by transaldolase: fsa (IPZ59_12055).
(3) Sedoheptulose 7-phosphate + D-Glyceraldehyde 3-phosphate <=> D-Ribose 5-phosphate + D-Xylulose 5-phosphate (R01641, EC 2.2.1.1). Catalysed by transketolase: IPZ59_00180, IPZ59_00185, IPZ59_15615, IPZ59_15620.
(4) D-Xylulose 5-phosphate <=> D-Ribulose 5-phosphate. D-Ribulose 5-phosphate <=> D-Xylulose 5-phosphate (R01529, EC 5.1.3.1). Catalysed by ribulose-phosphate 3-epimerase: IPZ59_16040.
(5) D-Ribulose 5-phosphate <=> D-Ribose 5-phosphate. D-Ribose 5-phosphate <=> D-Ribulose 5-phosphate (R01056, EC 5.3.1.6). Catalysed by ribose 5-phosphate isomerase B: rpiB (IPZ59_09435).

## Isoleucine biosynthesis, pyruvate => 2-oxobutanoate (module M00535, complete in this genome)
(1) Pyruvate => (R)-2-Methylmalate. Acetyl-CoA + Pyruvate + H2O <=> (R)-2-Methylmalate + CoA (R07399, EC 2.3.3.21). Catalysed by (R)-citramalate synthase: IPZ59_02400.
(2) (R)-2-Methylmalate => 2-Methylmaleate. (R)-2-Methylmalate <=> 2-Methylmaleate + H2O (R03896, EC 4.2.1.35). Catalysed by 3-isopropylmalate/(R)-2-methylmalate dehydratase large subunit: leuC (IPZ59_02410); 3-isopropylmalate/(R)-2-methylmalate dehydratase small subunit: leuD (IPZ59_02405).
(3) 2-Methylmaleate => D-erythro-3-Methylmalate. 2-Methylmaleate + H2O <=> D-erythro-3-Methylmalate (R03898, EC 4.2.1.35). Catalysed by 3-isopropylmalate/(R)-2-methylmalate dehydratase large subunit: leuC; 3-isopropylmalate/(R)-2-methylmalate dehydratase small subunit: leuD.
(4) D-erythro-3-Methylmalate => 2-Oxobutanoate. 2-Oxobutanoate + CO2 + NADH + H+ <=> D-erythro-3-Methylmalate + NAD+ (R00994, EC 1.1.1.85). Catalysed by 3-isopropylmalate dehydrogenase: leuB (IPZ59_02395).

## Citrate cycle, first carbon oxidation, oxaloacetate => 2-oxoglutarate (module M00010, complete in this genome)
(1) Oxaloacetate + Acetyl-CoA => Citrate. Citrate + CoA <=> Acetyl-CoA + H2O + Oxaloacetate (R00351, EC 2.3.3.1). Catalysed by citrate synthase: IPZ59_11585.
(2) Citrate => Isocitrate. Citrate <=> cis-Aconitate + H2O (R01325, EC 4.2.1.3). Catalysed by aconitate hydratase A / 2-methylisocitrate dehydratase: IPZ59_18860. Then: Isocitrate <=> cis-Aconitate + H2O (R01900, EC 4.2.1.3). Catalysed by aconitate hydratase A / 2-methylisocitrate dehydratase: IPZ59_18860. Alternatively: Citrate <=> Isocitrate (R01324, EC 4.2.1.3). Catalysed by aconitate hydratase A / 2-methylisocitrate dehydratase: IPZ59_18860.
(3) Isocitrate => 2-Oxoglutarate. Isocitrate + NADP+ <=> Oxalosuccinate + NADPH + H+ (R01899, EC 1.1.1.42). Catalysed by isocitrate dehydrogenase: IPZ59_10750, IPZ59_19615. Then: Oxalosuccinate <=> 2-Oxoglutarate + CO2 (R00268, EC 1.1.1.42). Catalysed by isocitrate dehydrogenase: IPZ59_10750, IPZ59_19615. Alternatively: Isocitrate + NADP+ <=> 2-Oxoglutarate + CO2 + NADPH + H+ (R00267, EC 1.1.1.42). Catalysed by isocitrate dehydrogenase: IPZ59_10750, IPZ59_19615.

## Proline biosynthesis, glutamate => proline (module M00015, complete in this genome)
(1) L-Glutamate => L-Glutamyl 5-phosphate. ATP + L-Glutamate <=> ADP + L-Glutamyl 5-phosphate (R00239, EC 2.7.2.11). Catalysed by glutamate 5-kinase: proB (IPZ59_11995).
(2) L-Glutamyl 5-phosphate => L-Glutamate 5-semialdehyde. L-Glutamate 5-semialdehyde + Orthophosphate + NADP+ <=> L-Glutamyl 5-phosphate + NADPH + H+ (R03313, EC 1.2.1.41). Catalysed by glutamate-5-semialdehyde dehydrogenase: IPZ59_11990.
(3) L-Glutamate 5-semialdehyde => (S)-1-Pyrroline-5-carboxylate. L-Glutamate 5-semialdehyde <=> (S)-1-Pyrroline-5-carboxylate + H2O (R03314). Non-enzymatic.
(4) (S)-1-Pyrroline-5-carboxylate => L-Proline. L-Proline + NADP+ <=> (S)-1-Pyrroline-5-carboxylate + NADPH + H+ (R01251, EC 1.5.1.2). Catalysed by pyrroline-5-carboxylate reductase: proC (IPZ59_12090).

## Lysine biosynthesis, succinyl-DAP pathway, aspartate => lysine (module M00016, partly present)
(1) L-Aspartate => 4-Phospho-L-aspartate. Reaction R00480 (IPZ59_07885, IPZ59_08765, thrA), as in step 1 of module M00017.
(2) 4-Phospho-L-aspartate => L-Aspartate 4-semialdehyde. Reaction R02291 (IPZ59_02700), as in step 2 of module M00017.
(3) L-Aspartate 4-semialdehyde => (2S,4S)-4-Hydroxy-2,3,4,5-tetrahydrodipicolinate. Reaction R10147 (IPZ59_11745), as in step 3 of module M00527.
(4) (2S,4S)-4-Hydroxy-2,3,4,5-tetrahydrodipicolinate => 2,3,4,5-Tetrahydrodipicolinate. Reaction R04198 (dapB), as in step 4 of module M00527. Alternatively: Reaction R04199 (dapB), as in step 4 of module M00527.
(5) 2,3,4,5-Tetrahydrodipicolinate => N-Succinyl-2-L-amino-6-oxoheptanedioate. Succinyl-CoA + 2,3,4,5-Tetrahydrodipicolinate + H2O <=> CoA + N-Succinyl-2-L-amino-6-oxoheptanedioate (R04365, EC 2.3.1.117). Catalysed by 2,3,4,5-tetrahydropyridine-2,6-dicarboxylate N-succinyltransferase: IPZ59_14955.
(6) N-Succinyl-2-L-amino-6-oxoheptanedioate => N-Succinyl-LL-2,6-diaminoheptanedioate. N-Succinyl-LL-2,6-diaminoheptanedioate + 2-Oxoglutarate <=> N-Succinyl-2-L-amino-6-oxoheptanedioate + L-Glutamate (R04475, EC 2.6.1.17). Catalysed by acetylornithine/N-succinyldiaminopimelate aminotransferase: IPZ59_13705.
(7) N-Succinyl-LL-2,6-diaminoheptanedioate => LL-2,6-Diaminoheptanedioate. Reaction R02734. No gene is listed for this step.
(8) LL-2,6-Diaminoheptanedioate => meso-2,6-Diaminoheptanedioate. Reaction R02735 (IPZ59_03545), as in step 6 of module M00527.
(9) meso-2,6-Diaminoheptanedioate => L-Lysine. Reaction R00451 (lysA), as in step 7 of module M00527.

## Shikimate pathway, phosphoenolpyruvate + erythrose-4P => chorismate (module M00022, partly present)
(1) Phosphoenolpyruvate + D-Erythrose 4-phosphate => 2-Dehydro-3-deoxy-D-arabino-heptonate 7-phosphate. Phosphoenolpyruvate + D-Erythrose 4-phosphate + H2O <=> 2-Dehydro-3-deoxy-D-arabino-heptonate 7-phosphate + Orthophosphate (R01826, EC 2.5.1.54). Catalysed by 3-deoxy-7-phosphoheptulonate synthase: aroF (IPZ59_13550).
(2) 2-Dehydro-3-deoxy-D-arabino-heptonate 7-phosphate => 3-Dehydroquinate. 2-Dehydro-3-deoxy-D-arabino-heptonate 7-phosphate <=> 3-Dehydroquinate + Orthophosphate (R03083, EC 4.2.3.4). Catalysed by 3-dehydroquinate synthase: aroB (IPZ59_18030).
(3) 3-Dehydroquinate => 3-Dehydroshikimate. 3-Dehydroquinate <=> 3-Dehydroshikimate + H2O (R03084, EC 4.2.1.10). Catalysed by 3-dehydroquinate dehydratase II: aroQ (IPZ59_02980).
(4) 3-Dehydroshikimate => Shikimate. Reaction R02413. No gene is listed for this step.
(5) Shikimate => Shikimate 3-phosphate. ATP + Shikimate <=> ADP + Shikimate 3-phosphate (R02412, EC 2.7.1.71). Catalysed by shikimate kinase: IPZ59_10555.
(6) Shikimate 3-phosphate => 5-O-(1-Carboxyvinyl)-3-phosphoshikimate. Phosphoenolpyruvate + Shikimate 3-phosphate <=> Orthophosphate + 5-O-(1-Carboxyvinyl)-3-phosphoshikimate (R03460, EC 2.5.1.19). Catalysed by 3-phosphoshikimate 1-carboxyvinyltransferase: IPZ59_18025.
(7) 5-O-(1-Carboxyvinyl)-3-phosphoshikimate => Chorismate. 5-O-(1-Carboxyvinyl)-3-phosphoshikimate <=> Chorismate + Orthophosphate (R01714, EC 4.2.3.5). Catalysed by chorismate synthase: aroC (IPZ59_06205).

## Arginine biosynthesis, glutamate => acetylcitrulline => arginine (module M00845, partly present)
(1) L-Glutamate => N-Acetyl-L-glutamate. Reaction R00259. No gene is listed for this step.
(2) N-Acetyl-L-glutamate => N-Acetyl-L-glutamate 5-phosphate. ATP + N-Acetyl-L-glutamate <=> ADP + N-Acetyl-L-glutamate 5-phosphate (R02649, EC 2.7.2.8). Catalysed by acetylglutamate kinase: argB (IPZ59_13695).
(3) N-Acetyl-L-glutamate 5-phosphate => N-Acetyl-L-glutamate 5-semialdehyde. N-Acetyl-L-glutamate 5-semialdehyde + Orthophosphate + NADP+ <=> N-Acetyl-L-glutamate 5-phosphate + NADPH + H+ (R03443, EC 1.2.1.38). Catalysed by N-acetyl-gamma-glutamyl-phosphate reductase: IPZ59_13710.
(4) N-Acetyl-L-glutamate 5-semialdehyde => N-Acetylornithine. N-Acetylornithine + 2-Oxoglutarate <=> N-Acetyl-L-glutamate 5-semialdehyde + L-Glutamate (R02283, EC 2.6.1.11). Catalysed by acetylornithine/N-succinyldiaminopimelate aminotransferase: IPZ59_13705.
(5) N-Acetylornithine + Carbamoyl phosphate => N-Acetyl-L-citrulline. Reaction R07245. No gene is listed for this step.
(6) N-Acetyl-L-citrulline => L-Citrulline. N-Acetyl-L-citrulline + H2O <=> Acetate + L-Citrulline (R09107, EC 3.5.1.16). Catalysed by acetylornithine deacetylase: IPZ59_13690.
(7) L-Citrulline + L-Aspartate => N-(L-Arginino)succinate. ATP + L-Citrulline + L-Aspartate <=> AMP + Diphosphate + N-(L-Arginino)succinate (R01954, EC 6.3.4.5). Catalysed by argininosuccinate synthase: IPZ59_13715.
(8) N-(L-Arginino)succinate => L-Arginine + Fumarate. N-(L-Arginino)succinate <=> Fumarate + L-Arginine (R01086, EC 4.3.2.1). Catalysed by argininosuccinate lyase: argH (IPZ59_13685).

## Phenylalanine biosynthesis, chorismate => phenylpyruvate => phenylalanine (module M00024, partly present)
(1) Chorismate <=> Prephenate (R01715, EC 5.4.99.5). Catalysed by chorismate mutase: IPZ59_18035, IPZ59_18620.
(2) Prephenate => Phenylpyruvate. Prephenate <=> Phenylpyruvate + H2O + CO2 (R01373, EC 4.2.1.51). Catalysed by prephenate dehydratase: IPZ59_18020.
(3) Phenylpyruvate => L-Phenylalanine. L-Phenylalanine + 2-Oxoglutarate <=> Phenylpyruvate + L-Glutamate (R00694, EC 2.6.1.1, 2.6.1.9). Catalysed by aspartate aminotransferase: IPZ59_19715; histidinol-phosphate aminotransferase: IPZ59_13805, hisC, IPZ59_17575.

## Tyrosine biosynthesis, chorismate => HPP => tyrosine (module M00025, partly present)
(1) Chorismate => Prephenate. Reaction R01715 (IPZ59_18035, IPZ59_18620), as in step 1 of module M00024.
(2) Prephenate => 3-(4-Hydroxyphenyl)pyruvate. Prephenate + NAD+ <=> 3-(4-Hydroxyphenyl)pyruvate + CO2 + NADH + H+ (R01728, EC 1.3.1.12). Catalysed by prephenate dehydrogenase: IPZ59_18010.
(3) 3-(4-Hydroxyphenyl)pyruvate => L-Tyrosine. L-Tyrosine + 2-Oxoglutarate <=> 3-(4-Hydroxyphenyl)pyruvate + L-Glutamate (R00734, EC 2.6.1.1, 2.6.1.9). Catalysed by aspartate aminotransferase: IPZ59_19715; histidinol-phosphate aminotransferase: IPZ59_13805, hisC, IPZ59_17575.

## Formaldehyde assimilation, ribulose monophosphate pathway (module M00345, partly present)
(1) D-Ribulose 5-phosphate + Formaldehyde <=> D-arabino-Hex-3-ulose 6-phosphate. Reaction R05338. No gene is listed for this step.
(2) D-arabino-Hex-3-ulose 6-phosphate <=> D-Fructose 6-phosphate. Reaction R05339. No gene is listed for this step.
(3) D-Fructose 6-phosphate <=> D-Fructose 1,6-bisphosphate. ATP + D-Fructose 6-phosphate <=> ADP + D-Fructose 1,6-bisphosphate (R00756, EC 2.7.1.11). Catalysed by 6-phosphofructokinase 1: pfkA (IPZ59_16685), pfkA (IPZ59_17600); ATP-dependent phosphofructokinase / diphosphate-dependent phosphofructokinase: IPZ59_16295.
(4) D-Fructose 1,6-bisphosphate <=> D-Glyceraldehyde 3-phosphate. D-Fructose 1,6-bisphosphate <=> Glycerone phosphate + D-Glyceraldehyde 3-phosphate (R01068, EC 4.1.2.13). Catalysed by fructose-bisphosphate aldolase, class II: IPZ59_08340, fbaA (IPZ59_17310).

## Further reactions
- L-Methionine => S-Adenosyl-L-methionine. Orthophosphate + Diphosphate + S-Adenosyl-L-methionine <=> ATP + L-Methionine + H2O (R00177, EC 2.5.1.6). Catalysed by S-adenosylmethionine synthetase: IPZ59_07680.
- N-Acetylornithine => L-Ornithine. N-Acetylornithine + H2O <=> Acetate + L-Ornithine (R00669, EC 3.5.1.16). Catalysed by acetylornithine deacetylase: IPZ59_13690.
- L-Arginine => L-Ornithine + Urea. L-Arginine + H2O <=> L-Ornithine + Urea (R00551, EC 3.5.3.1). Catalysed by arginase: IPZ59_11480.
- O-Phospho-L-homoserine => L-Threonine. O-Phospho-L-homoserine + H2O <=> L-Threonine + Orthophosphate (R01466, EC 4.2.3.1). Catalysed by threonine synthase: thrC (IPZ59_08065).
- 3-Phospho-D-glycerate <=> 3-Phosphonooxypyruvate. 3-Phospho-D-glycerate + NAD+ <=> 3-Phosphonooxypyruvate + NADH + H+ (R01513, EC 1.1.1.95). Catalysed by D-3-phosphoglycerate dehydrogenase / 2-oxoglutarate reductase: serA (IPZ59_13770), IPZ59_16780.
- L-Arogenate => L-Phenylalanine. L-Arogenate <=> L-Phenylalanine + H2O + CO2 (R00691, EC 4.2.1.51). Catalysed by prephenate dehydratase: IPZ59_18020.
- L-Serine => O-Acetyl-L-serine. L-Serine + Acetyl-CoA <=> O-Acetyl-L-serine + CoA (R00586, EC 2.3.1.30). Catalysed by serine O-acetyltransferase: IPZ59_01000.
- L-Serine + L-Homocysteine => L-Cystathionine. L-Serine + L-Homocysteine <=> L-Cystathionine + H2O (R01290, EC 4.2.1.22). Catalysed by cystathionine beta-synthase: IPZ59_09915.
- D-Ribose 5-phosphate => 5-Phospho-alpha-D-ribose 1-diphosphate. ATP + D-Ribose 5-phosphate <=> AMP + 5-Phospho-alpha-D-ribose 1-diphosphate (R01049, EC 2.7.6.1). Catalysed by ribose-phosphate pyrophosphokinase: IPZ59_16335, IPZ59_17815.
- 3-Methyl-2-oxobutanoic acid => alpha-Isopropylmalate. alpha-Isopropylmalate + CoA <=> Acetyl-CoA + 3-Methyl-2-oxobutanoic acid + H2O (R01213, EC 2.3.3.13). Catalysed by 2-isopropylmalate synthase: IPZ59_02415.
- alpha-Isopropylmalate => (2R,3S)-3-Isopropylmalate. (2R,3S)-3-Isopropylmalate <=> alpha-Isopropylmalate (R10170, EC 4.2.1.33). Catalysed by 3-isopropylmalate/(R)-2-methylmalate dehydratase large subunit: leuC; 3-isopropylmalate/(R)-2-methylmalate dehydratase small subunit: leuD.
- (2R,3S)-3-Isopropylmalate => 4-Methyl-2-oxopentanoate. (2R,3S)-3-Isopropylmalate + NAD+ <=> 4-Methyl-2-oxopentanoate + CO2 + NADH + H+ (R10052, EC 1.1.1.85). Catalysed by 3-isopropylmalate dehydrogenase: leuB.
- L-Aspartate <=> Oxaloacetate. L-Aspartate + 2-Oxoglutarate <=> Oxaloacetate + L-Glutamate (R00355, EC 2.6.1.1). Catalysed by aspartate aminotransferase: IPZ59_19715.
- L-Aspartate => L-Asparagine. ATP + L-Aspartate + L-Glutamine + H2O <=> AMP + Diphosphate + L-Asparagine + L-Glutamate (R00578, EC 6.3.5.4). Catalysed by asparagine synthase (glutamine-hydrolysing): asnB (IPZ59_05010).
- L-Glutamate => L-Glutamine. ATP + L-Glutamate + Ammonia <=> ADP + Orthophosphate + L-Glutamine (R00253, EC 6.3.1.2). Catalysed by glutamine synthetase: IPZ59_10325.
- L-Glutamine => L-Glutamate. 2 L-Glutamate + NADP+ <=> L-Glutamine + 2-Oxoglutarate + NADPH + H+ (R00114, EC 1.4.1.13). Catalysed by glutamate synthase (NADPH) large chain: gltB (IPZ59_03290); glutamate synthase (NADPH) small chain: IPZ59_03295.
- L-Threonine <=> Glycine. L-Threonine <=> Glycine + Acetaldehyde (R00751, EC 4.1.2.48). Catalysed by threonine aldolase: IPZ59_07430.
- Glycine <=> L-Serine. 5,10-Methylenetetrahydrofolate + Glycine + H2O <=> Tetrahydrofolate + L-Serine (R00945, EC 2.1.2.1). Catalysed by glycine hydroxymethyltransferase: IPZ59_09445.
- L-Serine => Pyruvate. L-Serine <=> Pyruvate + Ammonia (R00220, EC 4.3.1.17). Catalysed by L-serine dehydratase: sdaAA (IPZ59_02850), sdaAB (IPZ59_10930).
- (S)-1-Pyrroline-5-carboxylate => L-Proline. L-Proline + NAD+ <=> (S)-1-Pyrroline-5-carboxylate + NADH + H+ (R01248, EC 1.5.1.2). Catalysed by pyrroline-5-carboxylate reductase: proC.
- L-Phenylalanine => L-Tyrosine. Tetrahydrobiopterin + L-Phenylalanine + Oxygen <=> Dihydrobiopterin + L-Tyrosine + H2O (R01795, EC 1.14.16.1). Catalysed by phenylalanine-4-hydroxylase: IPZ59_13555.
- O-Acetyl-L-serine => S-Sulfo-L-cysteine. O-Acetyl-L-serine + Thiosulfate <=> S-Sulfo-L-cysteine + Acetate (R03132, EC 2.5.1.144). Catalysed by S-sulfo-L-cysteine synthase (O-acetyl-L-serine-dependent): cysM (IPZ59_00995).
- L-Histidinol => L-Histidine. L-Histidinol + 2 NAD+ + H2O <=> L-Histidine + 2 NADH + 2 H+ (R01158, EC 1.1.1.23). Catalysed by histidinol dehydrogenase: hisD.
- L-Leucine <=> 4-Methyl-2-oxopentanoate. L-Leucine + 2-Oxoglutarate <=> 4-Methyl-2-oxopentanoate + L-Glutamate (R01090, EC 2.6.1.42). Catalysed by branched-chain amino acid aminotransferase: IPZ59_10935, IPZ59_18570.

## Modules complete in this genome
- Lysine biosynthesis, DAP aminotransferase pathway, aspartate => lysine (M00527)
- Valine/isoleucine biosynthesis, pyruvate => valine / 2-oxobutanoate => isoleucine (M00019)
- Tryptophan biosynthesis, chorismate => tryptophan (M00023)
- Histidine biosynthesis, PRPP => histidine (M00026)
- Citrate cycle, first carbon oxidation, oxaloacetate => 2-oxoglutarate (M00010)
- Glycolysis, core module involving three-carbon compounds (M00002)
- PRPP biosynthesis, ribose-5P => PRPP (M00005)
- Pentose phosphate pathway, non-oxidative phase, fructose-6P => ribose-5P (M00007)
- Proline biosynthesis, glutamate => proline (M00015)
- Methionine biosynthesis, aspartate => homoserine => methionine (M00017)
- Threonine biosynthesis, aspartate => homoserine => threonine (M00018)
- Isoleucine biosynthesis, pyruvate => 2-oxobutanoate (M00535)
- Leucine biosynthesis, 2-oxoisovalerate => 2-oxoisocaproate (M00432)
